One subsystem of AGORA2 Escherichia coli KTE153, a genome-scale metabolic model of Escherichia coli KTE153, version 2.01: 5 reactions and 5 genes.

1. Dimethylallyltranstransferase, EC 2.5.1.1
   Dimethylallyl diphosphate + Isopentenyl diphosphate => Geranyl diphosphate + Diphosphate  (cytosol)
   Genes: unknown gene and WKA_RS06990 and unknown gene and (WP_000347211.1 or WKA_RS20260)

2. Geranyltranstransferase, EC 2.5.1.10
   Geranyl diphosphate + Isopentenyl diphosphate => Farnesyl diphosphate + Diphosphate  (cytosol)
   Genes: (unknown gene and WKA_RS06990 and unknown gene and (WKA_RS20260 or WP_000347211.1)) or (WP_000347211.1 or WKA_RS20260)

3. Farnesyltranstransferase, EC 2.5.1.29
   Farnesyl diphosphate + Isopentenyl diphosphate => 2-trans,6-trans,10-trans-geranylgeranyl diphosphate(3-) + Diphosphate  (cytosol)
   Genes: WKA_RS06990

4. Farnesyltranstransferase (Trans, Trans, Cis-Geranylgeranyl Diphosphate-Generating), EC 2.5.1.-
   Farnesyl diphosphate + Isopentenyl diphosphate => Diphosphate + trans,trans,cis-Geranylgeranyl diphosphate  (cytosol)
   Genes: WKA_RS21475

5. Squalene epoxidase (nad[c])
   H+ + NADH + O2 + squalene => (S)-2,3-epoxysqualene + H2O + NAD+  (cytosol)
   Genes: WP_001298417.1

Subsystem: Cholesterol metabolism